One subsystem of Model Exported from COBRA Toolbox (LucaKristinas/msc-thesis-metabolism-to-ecology), a genome-scale metabolic model of an organism or community that the file does not name: 12 reactions and 15 genes.

- H+ + Phosphoenolpyruvate + UDP <=> Pyruvate + UTP in the cytosol. UTP:pyruvate 2-O-phosphotransferase; pyruvate kinase (UTP) (EC 2.7.1.40), encoded by G_I3242_03260 [I3242_03260].
- H+ + Phosphoenolpyruvate + dTDP <=> Pyruvate + dTTP in the cytosol. dTTP:pyruvate 2-O-phosphotransferase; pyruvate kinase (dTTP) (EC 2.7.1.40), encoded by G_I3242_03260 [I3242_03260].
- ATP + Ammonium + UTP => ADP + 2 H+ + Phosphate + CTP in the cytosol. CTP synthase (NH3) (EC 6.3.4.2), encoded by G_I3242_03860 [I3242_03860].
- H2O + H+ + CTP => Ammonium + UTP in the cytosol. dCTP deaminase (EC 3.5.4.13), encoded by G_I3242_09895 [I3242_09895].
- Reduced thioredoxin + UTP => H2O + Oxidized thioredoxin + dUTP in the cytosol. ribonucleoside-triphosphate reductase (UTP) (EC 1.17.4.2), encoded by G_I3242_07860 [I3242_07860] and G_I3242_07855 [I3242_07855].
- Reduced thioredoxin + CTP => H2O + Oxidized thioredoxin + dCTP in the cytosol. ribonucleoside-triphosphate reductase (CTP) (EC 1.17.4.2), encoded by G_I3242_07860 [I3242_07860] and G_I3242_07855 [I3242_07855].
- H2O + Uridine => D-Ribose + Uracil in the cytosol. Uridine hydrolase (EC 3.2.2.3), encoded by G_I3242_07775 [I3242_07775] or G_I3242_01580 [I3242_01580] or G_I3242_07030 [I3242_07030].
- alpha-D-Ribose 5-phosphate + Uracil <=> H2O + Pseudouridine 5'-phosphate in the cytosol. yUMP synthetase (EC 4.2.1.70), encoded by (G_I3242_08620 [I3242_08620] and G_I3242_08565 [I3242_08565]) or (G_I3242_06920 [I3242_06920] and G_I3242_05615 [I3242_05615]).
- H2O + Cytidine => D-Ribose + Cytosine in the cytosol. Cytidine hydrolase (EC 3.2.2.8), encoded by G_I3242_07775 [I3242_07775] or G_I3242_01580 [I3242_01580] or G_I3242_07030 [I3242_07030].
- H2O + H+ + Cytosine => Ammonium + Uracil in the cytosol. Cytosine deaminase (EC 3.5.4.1), encoded by G_I3242_07515 [I3242_07515].
- ATP + UMP <=> ADP + UDP in the cytosol. uridylate kinase (UMP) (EC 2.7.4.22), encoded by G_I3242_05915 [I3242_05915].
- ATP + dUMP <=> ADP + dUDP in the cytosol. uridylate kinase (dUMP) (EC 2.7.4.9), encoded by G_I3242_00805 [I3242_00805].

Subsystem: Pyrimidine Metabolism